Selenocompound metabolism - Brucella suis bv. 2 PT09172
KEGG pathway bsuv00450
Organism: Brucella suis bv. 2 PT09172 (Prokaryotes > Bacteria > Alphaproteobacteria > Brucella)
Derived from the reference map by orthology, which does not show that the pathway is active here.
Class: Metabolism > Metabolism of other amino acids

[Reactions]
L-Selenocysteine => L-Alanine + Hydrogen selenide. L-Selenocysteine + Reduced acceptor <=> Hydrogen selenide + L-Alanine + Acceptor (R03599, EC 4.4.1.16). Catalysed by cysteine desulfurase / selenocysteine lyase: BSPT2_I0766.
Selenate => Adenylyl selenate. ATP + Selenate <=> Diphosphate + Adenylyl selenate (R04929, EC 2.7.7.4). Catalysed by bifunctional enzyme CysN/CysC: cysN (BSPT2_I0194); sulfate adenylyltransferase subunit 2: cysD (BSPT2_I0193).
L-Selenocystathionine => Selenohomocysteine. L-Selenocystathionine + H2O <=> Selenohomocysteine + Ammonia + Pyruvate (R04941, EC 4.4.1.13). Catalysed by cysteine-S-conjugate beta-lyase: metC (BSPT2_I0964).
Selenohomocysteine => L-Selenomethionine. Selenohomocysteine + 5-Methyltetrahydropteroyltri-L-glutamate <=> L-Selenomethionine + Tetrahydropteroyltri-L-glutamate (R09365, EC 2.1.1.13). Catalysed by 5-methyltetrahydrofolate--homocysteine methyltransferase: BSPT2_I0190.
L-Selenomethionine => Methaneselenol. L-Selenomethionine + H2O <=> Methaneselenol + Ammonia + 2-Oxobutanoate (R04770, EC 4.4.1.11). Catalysed by methionine-gamma-lyase: BSPT2_I1766.
L-Selenomethionine => Selenomethionyl-tRNA(Met). ATP + L-Selenomethionine + tRNA(Met) <=> AMP + Diphosphate + Selenomethionyl-tRNA(Met) (R04773, EC 6.1.1.10). Catalysed by methionyl-tRNA synthetase: metG (BSPT2_I0705).
Selenite => Hydrogen selenide. Hydrogen selenide + 3 NADP+ + 3 H2O <=> Selenite + 3 NADPH + 5 H+ (R03596, EC 1.8.1.9). Catalysed by thioredoxin reductase (NADPH): BSPT2_I1514.
Methylselenic acid => Methaneselenol. 2 NADPH + 2 H+ + Methylselenic acid <=> 2 NADP+ + 2 H2O + Methaneselenol (R09372, EC 1.8.1.9). Catalysed by thioredoxin reductase (NADPH): BSPT2_I1514.
